One subsystem of EC_HMR_wBiomass (SysBioChalmers/EnzymeConstrained_humanModels), a genome-scale metabolic model of Homo sapiens: 4 reactions.
The model file names no subsystems; reactions are grouped by the subsystem or pathway that their identifiers have in BiGG, VMH, KEGG or MetaCyc, so a group may be only a fragment of its pathway.

1. HMR_6906
   3-methoxy-4-hydroxy-5-all-trans-decaprenylbenzoate => 2-methoxy-6-(all-trans-decaprenyl)phenol + CO2  (mitochondria)

2. HMR_7165
   cysteine => L-cysteine + H2O  (cytosol)

3. HMR_7167
   H2O + S-farnesyl-protein => S-farnesyl-L-cysteine  (cytosol)

4. HMR_7169
   S-farnesyl-L-cysteine-methyl ester + H2O => farnesylcysteine  (cytosol)

Subsystem: Terpenoid backbone biosynthesis